AGORA2 Escherichia coli DEC2A: Cell wall biosynthesis
Organism: Escherichia coli DEC2A
40 reactions and 35 genes.

- CMP + 2 H+ + Plasmenylethanolamine <-> 1-Alkenyl-2-acylglycerol + CDP-ethanolamine(1-) in the cytosol. R07384, encoded by BD68_RS20925 or WP_000964131.1.
- Ethanolamine -> Acetaldehyde + Ammonium in the cytosol. Ethanolamine ammonia-lyase (EC 4.3.1.7), encoded by (WP_000769961.1 or BD68_RS09395) or (WP_000372324.1 or BD68_RS09400) or (WP_000423742.1 or BD68_RS15530).
- Ethanolamine + phosphate -> (2-Aminoethyl)phosphonate + Hydrogen peroxide in the cytosol. Ethanolamine phosphorylase (EC 4.99.1.-), encoded by BD68_RS05030.
- Acetyl-CoA + D-Glucosamine 1-phosphate -> N-Acetyl-D-glucosamine 1-phosphate + CoA + H+ in the cytosol. glucosamine-1-phosphate N-acetyltransferase (EC 2.3.1.157), encoded by 868138.3.4406_5_4.peg.
- ATP + Ammonium + Undecaprenyl-diphospho-N-acetylmuramoyl-(N-acetylglucosamine)-L-alanyl-D-glutamyl-L-lysyl-D-alanyl-D-alanine -> ADP + H+ + phosphate + Undecaprenyl-diphospho-N-acetylmuramoyl-(N-acetylglucosamine)-L-alanyl-D-glutaminyl-L-lysyl-D-alanyl-D-alanine in the cytosol. glutamine synthetase (uaaAgld) (EC 6.3.1.2), encoded by BD68_RS02295.
- 3-hydroxyadipyl-CoA + NAD+ -> 2 H+ + NADH + 3-Oxoadipyl-CoA in the cytosol. 3-hydroxybutyryl-CoA dehydrogenase (EC 1.1.1.157), no gene assigned.
- Glycerol 3-phosphate + fa6coa,Iso-C16:0 CoA Isohexadecanoyl-CoA <-> 1-hexadecanoyl-sn-glycerol 3-phosphate + CoA in the cytosol. Hexadecanoyl(palmitoyl)-glycerol-3-phosphate O-acyltransferase, encoded by (BD68_RS01395 or WP_001272796.1) or (BD68_RS06800 and BD68_RS15875).
- D-Glucosamine 1-phosphate <-> D-Glucosamine 6-phosphate in the cytosol. phosphoglucosamine mutase (EC 5.4.2.10), encoded by 868138.3.3783_3.peg.
- (Glycerophosphate)n + UDPglucose <-> alpha-D-Glucosylpoly(glycerol phosphate) + H+ + UDP in the cytosol. UDPglucose:poly(glycerol-phosphate) alpha-D-glucosyltransferase (EC 2.4.1.52), encoded by WP_000591808.1.
- Glycerol 3-phosphate + Stearoyl-CoA (n-C18:0CoA) -> 1-octadecanoyl-sn-glycerol 3-phosphate + CoA in the cytosol. Stearoyl-glycerol-3-phosphate O-acyltransferase, encoded by (BD68_RS01395 or WP_001272796.1) or (BD68_RS06800 and BD68_RS15875).
- Glycerol 3-phosphate + Tetradecanoyl-CoA (n-C14:0CoA) <-> 1-tetradecanoyl-sn-glycerol 3-phosphate + CoA in the cytosol. Tetradecanoyl-CoA(myristoyl)-glycerol-3-phosphate O-acyltransferase, encoded by (BD68_RS01395 or WP_001272796.1) or (BD68_RS15875 and BD68_RS06800).
- dTDP-4-dehydro-6-deoxy-alpha-D-glucose(2-) + L-glutamate -> 2-Oxoglutarate + dTDP-4-amino-4,6-dideoxy-D-galactose in the cytosol. dTDP-4-amino-4,6-dideoxy-D-glucose transaminase (EC 2.6.1.59), encoded by BD68_RS02765.
- Acetyl-CoA + dTDP-4-amino-4,6-dideoxy-D-galactose -> CoA + dTDP-4-acetamido-4,6-dideoxy-D-galactose + H+ in the cytosol. dTDP-4-amino-4,6-dideoxy-D-glucose acetyltransferase (EC 2.3.1.210), encoded by BD68_RS02770.
- dTDP-4-dehydro-6-deoxy-alpha-D-glucose(2-) -> dTDP-4-dehydro-6-deoxy-L-mannose(2-) in the cytosol. DTDP-4-Dehydrorhamnose 3, 5-Epimerase (EC 5.1.3.13), no gene assigned.
- Myristoyllipoteichoic acid (n=24), linked, unsubstituted + 24 UDP-N-acetyl-alpha-D-glucosamine(2-) <-> 24 H+ + Myristoyllipoteichoic acid (n=24), linked, N-acetyl-D-glucosamine + 24 UDP in the cytosol. myristoyl-lipoteichoic acid synthesis (n=24), linked, N-acetylglucosamine substituted (EC 2.7.8.-), encoded by BD68_RS02800.
- Palmitoyllipoteichoic acid (n=24), linked, unsubstituted + 24 UDP-N-acetyl-alpha-D-glucosamine(2-) <-> 24 H+ + Palmitoyllipoteichoic acid (n=24), linked, N-acetyl-D-glucosamine + 24 UDP in the cytosol. palmitoyl-lipoteichoic acid synthesis (n=24), linked, N-acetylglucosamine substituted (EC 2.7.8.-), encoded by BD68_RS02800.
- Stearoyllipoteichoic acid (n=24), linked, unsubstituted + 24 UDP-N-acetyl-alpha-D-glucosamine(2-) <-> 24 H+ + Stearoyllipoteichoic acid (n=24), linked, N-acetyl-D-glucosamine + 24 UDP in the cytosol. stearoyl-lipoteichoic acid synthesis (n=24), linked, N-acetylglucosamine substituted (EC 2.7.8.-), encoded by BD68_RS02800.
- Anteisopentadecanoyllipoteichoic acid (n=24), linked, unsubstituted + 24 UDP-N-acetyl-alpha-D-glucosamine(2-) <-> Anteisopentadecanoyllipoteichoic acid (n=24), linked, N-acetyl-D-glucosamine + 24 H+ + 24 UDP in the cytosol. anteisopentadecanoyl-lipoteichoic acid synthesis (n=24), linked, N-acetylglucosamine substituted (EC 2.7.8.-), encoded by BD68_RS02800.
- Anteisoheptadecanoyllipoteichoic acid (n=24), linked, unsubstituted + 24 UDP-N-acetyl-alpha-D-glucosamine(2-) <-> Anteisoheptadecanoyllipoteichoic acid (n=24), linked, N-acetyl-D-glucosamine + 24 H+ + 24 UDP in the cytosol. anteisoheptadecanoyl-lipoteichoic acid synthesis (n=24), linked, N-acetylglucosamine substituted (EC 2.7.8.-), encoded by BD68_RS02800.
- Isotetradecanoyllipoteichoic acid (n=24), linked, unsubstituted + 24 UDP-N-acetyl-alpha-D-glucosamine(2-) <-> 24 H+ + Isotetradecanoyllipoteichoic acid (n=24), linked, N-acetyl-D-glucosamine + 24 UDP in the cytosol. isotetradecanoyl-lipoteichoic acid synthesis (n=24), linked, N-acetylglucosamine substituted (EC 2.7.8.-), encoded by BD68_RS02800.
- Isopentadecanoyllipoteichoic acid (n=24), linked, unsubstituted + 24 UDP-N-acetyl-alpha-D-glucosamine(2-) <-> 24 H+ + Isopentadecanoyllipoteichoic acid (n=24), linked, N-acetyl-D-glucosamine + 24 UDP in the cytosol. isopentadecanoyl-lipoteichoic acid synthesis (n=24), linked, N-acetylglucosamine substituted (EC 2.7.8.-), encoded by BD68_RS02800.
- Isohexadecanoyllipoteichoic acid (n=24), linked, unsubstituted + 24 UDP-N-acetyl-alpha-D-glucosamine(2-) <-> 24 H+ + Isohexadecanoyllipoteichoic acid (n=24), linked, N-acetyl-D-glucosamine + 24 UDP in the cytosol. isohexadecanoyl-lipoteichoic acid synthesis (n=24), linked, N-acetylglucosamine substituted (EC 2.7.8.-), encoded by BD68_RS02800.
- Isoheptadecanoyllipoteichoic acid (n=24), linked, unsubstituted + 24 UDP-N-acetyl-alpha-D-glucosamine(2-) <-> 24 H+ + Isoheptadecanoyllipoteichoic acid (n=24), linked, N-acetyl-D-glucosamine + 24 UDP in the cytosol. isoheptadecanoyl-lipoteichoic acid synthesis (n=24), linked, N-acetylglucosamine substituted (EC 2.7.8.-), encoded by BD68_RS02800.
- H+ + NADPH + UDP-N-acetyl-3-O-(1-carboxyvinyl)-D-glucosamine -> NADP+ + UDP-N-acetylmuramate in the cytosol. UDP-N-acetylenolpyruvoylglucosamine reductase (EC 1.1.1.158), encoded by BD68_RS01760 or WP_001016654.1.
- L-alanine + ATP + UDP-N-acetylmuramate -> ADP + H+ + phosphate + UDP-N-acetylmuramoyl-L-alanine in the cytosol. UDP-N-acetylmuramoyl-L-alanine synthetase (EC 6.3.2.8), encoded by BD68_RS20905 or WP_000919226.1.
- ATP + D-Glutamate + UDP-N-acetylmuramoyl-L-alanine -> ADP + H+ + phosphate + UDP-N-acetylmuramoyl-L-alanyl-D-glutamate in the cytosol. UDP-N-acetylmuramoyl-L-alanyl-D-glutamate synthetase (EC 6.3.2.9), encoded by BD68_RS20920.
- ATP + L-lysine + UDP-N-acetylmuramoyl-L-alanyl-D-glutamate <-> ADP + H+ + phosphate + UDP-N-acetylmuramoyl-L-alanyl-alpha-D-glutamyl-L-lysine in the cytosol. UDP-N-acetylmuramoyl-L-alanyl-D-glutamate:L-lysine ligase, encoded by BD68_RS07700 or WP_000192755.1.
- meso-2,6-Diaminoheptanedioate + ATP + UDP-N-acetylmuramoyl-L-alanyl-D-glutamate -> ADP + H+ + phosphate + UDP-N-acetylmuramoyl-L-alanyl-D-gamma-glutamyl-meso-2,6-diaminopimelate in the cytosol. UDP-N-acetylmuramoyl-L-alanyl-D-glutamyl-meso-2,6-diaminopimelate synthetase (EC 6.3.2.13), encoded by BD68_RS20935.
- D-Alanyl-D-alanine + ATP + UDP-N-acetylmuramoyl-L-alanyl-D-gamma-glutamyl-meso-2,6-diaminopimelate -> ADP + H+ + phosphate + UDP-N-acetylmuramoyl-L-alanyl-D-glutamyl-meso-2,6-diaminopimeloyl-D-alanyl-D-alanine in the cytosol. UDP-N-acetylmuramoyl-L-alanyl-D-glutamyl-meso-2,6-diaminopimeloyl-D-alanyl-D-alanine synthetase (EC 6.3.2.15), no gene assigned.
- Undecaprenyl phosphate + UDP-N-acetylmuramoyl-L-alanyl-D-glutamyl-meso-2,6-diaminopimeloyl-D-alanyl-D-alanine -> Undecaprenyl-diphospho-N-acetylmuramoyl-L-alanyl-D-glutamyl-meso-2,6-diaminopimeloyl-D-alanyl-D-alanine + UMP in the cytosol. phospho-N-acetylmuramoyl-pentapeptide-transferase (meso-2,6-diaminopimelate) (EC 2.7.8.13), encoded by BD68_RS20925 or WP_000964131.1.
- UDP-N-acetyl-alpha-D-glucosamine(2-) + Undecaprenyl-diphospho-N-acetylmuramoyl-L-alanyl-D-glutamyl-meso-2,6-diaminopimeloyl-D-alanyl-D-alanine -> H+ + Undecaprenyl-diphospho-N-acetylmuramoyl-(N-acetylglucosamine)-L-ala-D-glu-meso-2,6-diaminopimeloyl-D-ala-D-ala + UDP in the cytosol. UDP-N-acetylglucosamine-N-acetylmuramyl-(pentapeptide)pyrophosphoryl-undecaprenol N-acetylglucosamine transferase (EC 2.4.1.227), encoded by BD68_RS20910.
- ATP + Ammonium + Undecaprenyl-diphospho-N-acetylmuramoyl-(N-acetylglucosamine)-L-ala-D-glu-meso-2,6-diaminopimeloyl-D-ala-D-ala -> ADP + H+ + phosphate + Undecaprenyl-diphospho-N-acetylmuramoyl-(N-acetylglucosamine)-L-alanyl-D-glutaminyl-meso-2,6-diaminopimeloyl-D-alanyl-D-alanine in the cytosol. glutamine synthetase (uaagmda) (EC 6.3.1.2), encoded by BD68_RS02295.
- Peptidoglycan polymer (n-1 subunits) + H+ + Undecaprenyl-diphospho-N-acetylmuramoyl-(N-acetylglucosamine)-L-ala-D-glu-meso-2,6-diaminopimeloyl-D-ala-D-ala -> Peptidoglycan polymer (n subunits) + CO2 + Undecaprenyl diphosphate in the cytosol. Peptidoglycan subunit synthesis, encoded by BD68_RS20645 or BD68_RS04920.
- H2O + Undecaprenyl diphosphate -> H+ + phosphate + Undecaprenyl phosphate in the cytosol. undecaprenyl-diphosphatase (EC 3.6.1.27), encoded by BD68_RS06810 or WP_000892317.1 or WP_001296428.1.
- UDP-N-acetyl-alpha-D-glucosamine(2-) + Undecaprenyl phosphate -> UMP + Undecaprenyl diphospho N-acetyl-glucosamine in the cytosol. UDP-N-acetylglucosamine:undecaprenylphosphate N-acetylglucosamine -1-phosphate transferase (EC 2.7.8.33), encoded by BD68_RS02800.
- UDP-N-acetylmuramoyl-L-alanyl-gamma-D-glutamyl-L-lysyl-D-alanyl-D-alanine + Undecaprenyl phosphate -> Undecaprenyl-diphospho-N-acetylmuramoyl-L-alanyl-gamma-D-glutamyl-L-lysyl-D-alanyl-D-alanine + UMP in the cytosol. phospho-N-acetylmuramoyl-pentapeptide-transferase (gamma-glutamate) (EC 2.7.8.13), encoded by WP_000964131.1 or BD68_RS20925.
- Undecaprenyl-diphospho-N-acetylmuramoyl-L-alanyl-gamma-D-glutamyl-L-lysyl-D-alanyl-D-alanine + UDP-N-acetyl-alpha-D-glucosamine(2-) -> H+ + Undecaprenyl-diphospho-N-acetylmuramoyl-(N-acetylglucosamine)-L-alanyl-gamma-D-glutamyl-L-lysyl-D-alanyl-D-alanine + UDP in the cytosol. UDP-N-acetylglucosamine-N-acetylmuramyl-(pentapeptide)pyrophosphoryl-undecaprenol N-acetylglucosamine transferase (EC 2.4.1.227), encoded by BD68_RS20910.
- ATP + Ammonium + Undecaprenyl-diphospho-N-acetylmuramoyl-(N-acetylglucosamine)-L-alanyl-gamma-D-glutamyl-L-lysyl-D-alanyl-D-alanine -> ADP + H+ + phosphate + Undecaprenyl-diphospho-N-acetylmuramoyl-(N-acetylglucosamine)-L-alanyl-D-isoglutaminyl-L-lysyl-D-alanyl-D-alanine in the cytosol. glutamine synthetase (uaaGgla) (EC 6.3.1.2), encoded by BD68_RS02295.
- Farnesyl diphosphate + 8 Isopentenyl diphosphate -> 8 Diphosphate + Undecaprenyl diphosphate in the cytosol. Undecaprenyl diphosphate synthase (EC 2.5.1.31), no gene assigned.
- 2-Octaprenyl-6-methoxy-1,4-benzoquinone + S-Adenosyl-L-methionine -> 2-Octaprenyl-3-methyl-6-methoxy-1,4-benzoquinone + S-Adenosyl-L-homocysteine + H+ in the cytosol. URFGTT (EC 2.1.1.-), encoded by 868138.3.4516_13.peg.

Genes: BD68_RS02800, BD68_RS07700, WP_000192755.1, BD68_RS20925, WP_000964131.1, WP_000769961.1, BD68_RS09395, WP_000372324.1, BD68_RS09400, WP_000423742.1, BD68_RS15530, BD68_RS05030, 868138.3.4406_5_4.peg, BD68_RS02295, BD68_RS01395, WP_001272796.1, BD68_RS06800, BD68_RS15875, BD68_RS20645, BD68_RS04920, 868138.3.3783_3.peg, WP_000591808.1, BD68_RS02770, BD68_RS02765, BD68_RS20935, BD68_RS20910, BD68_RS20920, BD68_RS20905, WP_000919226.1, BD68_RS01760, WP_001016654.1, BD68_RS06810, WP_000892317.1, WP_001296428.1, 868138.3.4516_13.peg